Gut microbiome atlas model msp_0109: Pyruvate metabolism
Organism: [Clostridium] scindens 2 (metagenomic species pangenome msp_0109)
13 reactions.
The model file names no subsystems; reactions are grouped by the subsystem or pathway that their identifiers have in BiGG, VMH, KEGG or MetaCyc, so a group may be only a fragment of its pathway.

1. (S)-Malate:NADP+ oxidoreductase(oxaloacetate-decarboxylating) (rxn00159), EC 1.1.1.38, 1.1.1.39, 1.1.1.40, 4.1.1.3
   NAD + L-Malate ⇌ NADH + CO2 + Pyruvate  (cytosol)

2. ATP:pyruvate,water phosphotransferase (rxn00147), EC 2.7.9.2
   H2O + ATP + Pyruvate → Phosphate + AMP + Phosphoenolpyruvate + H+  (cytosol)

3. ATP:pyruvate,orthophosphate phosphotransferase (rxn00151), EC 2.7.9.1
   PPi + AMP + Phosphoenolpyruvate → ATP + Phosphate + Pyruvate + H+  (cytosol)

4. Acetyl-CoA:formate C-acetyltransferase (rxn00157), EC 2.3.1.54
   CoA + Pyruvate → Acetyl-CoA + Formate  (cytosol)

5. Acetyl-CoA:propanoate CoA-transferase (rxn00677), EC 2.8.3.1
   Acetyl-CoA + Propionate ⇌ Acetate + Propionyl-CoA  (cytosol)

6. (S)-Malate:NADP+ oxidoreductase(oxaloacetate-decarboxylating) (rxn00161), EC 1.1.1.38, 1.1.1.39, 1.1.1.40, 4.1.1.3
   NADP + L-Malate ⇌ NADPH + CO2 + Pyruvate  (cytosol)

7. (R)-Lactate:NAD+ oxidoreductase (rxn00500), EC 1.1.1.28
   NADH + Pyruvate + H+ → NAD + D-Lactate  (cytosol)

8. (R)-Lactate:ferricytochrome-c 2-oxidoreductase (rxn00146), EC 1.1.2.4, 1.1.2.5
   2 Cytochrome c3+ + D-Lactate → Pyruvate + 2 H+ + 2 Cytochrome c2+  (cytosol)

9. NTP:pyruvate O2-phosphotransferase (rxn01667), EC 2.7.1.40
   Phosphoenolpyruvate + NDP → Pyruvate + NTP  (cytosol)

10. Oxaloacetate carboxy-lyase (rxn00162), EC 4.1.1.3
   Oxaloacetate + H+ → CO2 + Pyruvate  (cytosol)

11. S-(2-Hydroxyacyl)glutathione hydrolase (rxn01274), EC 3.1.2.6
   H2O + (R)-S-Lactoylglutathione → GSH + H+ + D-Lactate  (cytosol)

12. (R)-S-Lactoylglutathione methylglyoxal-lyase (isomerizing) (rxn01834), EC 4.4.1.5
   (R)-S-Lactoylglutathione → GSH + 2-Oxopropanal  (cytosol)

13. (R)-Lactaldehyde:NAD+ oxidoreductase (rxn01831), EC 1.1.1.78, 1.1.1.79, 1.1.1.21
   NADH + H+ + 2-Oxopropanal → NAD + D-Lactaldehyde  (cytosol)